1432052.3 (emmamglass/ProbioticsAndWomensHealth): Limonene and pinene degradation
Organism: Eisenbergiella tayi
3 reactions and 10 genes.
The model file names no subsystems; reactions are grouped by the subsystem or pathway that their identifiers have in BiGG, VMH, KEGG or MetaCyc, so a group may be only a fragment of its pathway.
Identifiers like byl:A4V09_01095 are KEGG genes, often of other species, which seem to stand in for this genome's matching genes.

1. 4-isopropenyl-7-methyloxepan-2-one lactonohydrolase (rxn14136_c), EC 3.1.1.83
   H2O + (4S,7R)-4-Isopropenyl-7-methyl-2-oxo-oxepanone => H+ + (3S)-6-Hydroxy-3-isopropenyl-heptanoate  (cytosol)
   Genes: byl:A4V09_01095 or lmoi:VV02_16325 or nod:FOH10_03185 or cfus:CYFUS_004828 or lmoi:VV02_08280 or kphy:AOZ06_24390 or god:GKZ92_20420 or mgk:FSB76_22210

2. Perillyl-alcohol:NAD+ oxidoreductase (rxn02772_c), EC 1.1.1.144
   Perillyl alcohol + NAD <=> Perillaldehyde + NADH + H+  (cytosol)
   Genes: ag:AAC25032

3. Aldehyde:NAD+ oxidoreductase (rxn04234_c), EC 1.2.1.3
   Perillaldehyde + H2O + NAD <=> Perillic acid + NADH + 2 H+  (cytosol)
   Genes: blau:DQQ01_10875

Genes: byl:A4V09_01095, lmoi:VV02_16325, nod:FOH10_03185, cfus:CYFUS_004828, lmoi:VV02_08280, kphy:AOZ06_24390, god:GKZ92_20420, mgk:FSB76_22210, blau:DQQ01_10875, ag:AAC25032